Streptomycin biosynthesis in an organism or community that the file does not name
Subsystem of bin51.fa_assembly.RAST.mdl (vicru93/Community-scale-metabolic-modelling-in-AD), a genome-scale metabolic model of an organism or community that the file does not name. It holds 3 reactions and 10 genes.
The model file names no subsystems; reactions are grouped by the subsystem or pathway that their identifiers have in BiGG, VMH, KEGG or MetaCyc, so a group may be only a fragment of its pathway.

1. dTDPglucose 4,6-hydro-lyase, EC 4.2.1.46
   dTDPglucose => H2O + dTDP-4-oxo-6-deoxy-D-glucose  (cytosol)
   Genes: bin51.fa_assembly.RAST.CDS.2236_mRNA and bin51.fa_assembly.RAST.CDS.834 and bin51.fa_assembly.RAST.CDS.2236 and bin51.fa_assembly.RAST.CDS.834_mRNA
   Rhea 17224; KEGG R06513; MetaNetX MNXR104761

2. dTDP-4-dehydro-6-deoxy-D-glucose 3,5-epimerase, EC 5.1.3.13
   dTDP-4-oxo-6-deoxy-D-glucose <=> dTDP-4-oxo-L-rhamnose  (cytosol)
   Genes: bin51.fa_assembly.RAST.CDS.835 and bin51.fa_assembly.RAST.CDS.835_mRNA
   Rhea 16972; KEGG R06514; MetaNetX MNXR104759

3. 1D-myo-inositol-3-phosphate lyase (isomerizing), EC 5.5.1.4
   D-glucose-6-phosphate <=> Inositol 3-phosphate  (cytosol)
   Genes: bin51.fa_assembly.RAST.CDS.3702 and bin51.fa_assembly.RAST.CDS.1512 and bin51.fa_assembly.RAST.CDS.3702_mRNA and bin51.fa_assembly.RAST.CDS.1512_mRNA
   Rhea 10719, 10717; KEGG R07324; MetaNetX MNXR101575

Genes: bin51.fa_assembly.RAST.CDS.835, bin51.fa_assembly.RAST.CDS.835_mRNA, bin51.fa_assembly.RAST.CDS.2236_mRNA, bin51.fa_assembly.RAST.CDS.834, bin51.fa_assembly.RAST.CDS.2236, bin51.fa_assembly.RAST.CDS.834_mRNA, bin51.fa_assembly.RAST.CDS.3702, bin51.fa_assembly.RAST.CDS.1512, bin51.fa_assembly.RAST.CDS.3702_mRNA, bin51.fa_assembly.RAST.CDS.1512_mRNA